A KEGG organism pathway
Organism: Aeromonas sp. ASNIH5 (Prokaryotes > Bacteria > other Gammaproteobacteria > Aeromonas)
The steps and any description are KEGG's general ones. This genome's genes are matched to them by orthology.
Only part of this genome's gene assignments is listed here.

Reactions:
GTP => 2,5-Diamino-6-(5-phospho-D-ribosylamino)pyrimidin-4(3H)-one. GTP + 4 H2O <=> Formate + 2,5-Diamino-6-(5-phospho-D-ribosylamino)pyrimidin-4(3H)-one + 2 Orthophosphate (R00425, EC 3.5.4.25). Catalysed by GTP cyclohydrolase II: ribA (C2U30_01480); 3,4-dihydroxy 2-butanone 4-phosphate synthase / GTP cyclohydrolase II: ribB (C2U30_08555).
D-Ribulose 5-phosphate => L-3,4-Dihydroxybutan-2-one 4-phosphate. D-Ribulose 5-phosphate <=> L-3,4-Dihydroxybutan-2-one 4-phosphate + Formate (R07281, EC 4.1.99.12). Catalysed by 3,4-dihydroxy 2-butanone 4-phosphate synthase: ribB (C2U30_21075); 3,4-dihydroxy 2-butanone 4-phosphate synthase / GTP cyclohydrolase II: ribB.
Riboflavin => FMN. ATP + Riboflavin <=> ADP + FMN (R00549, EC 2.7.1.26). Catalysed by riboflavin kinase / FMN adenylyltransferase: C2U30_17795.
FMN => FAD. ATP + FMN <=> Diphosphate + FAD (R00161, EC 2.7.7.2). Catalysed by riboflavin kinase / FMN adenylyltransferase: C2U30_17795.

The pathway described above: Riboflavin metabolism - Aeromonas sp. ASNIH5
KEGG pathway aes00740
Class: Metabolism > Metabolism of cofactors and vitamins

Modules complete in this genome:
Riboflavin biosynthesis, plants and bacteria, GTP => riboflavin/FMN/FAD (M00125)
